Inorganic Ion Transport and Metabolism in Spiribacter salinus M19-40
Subsystem of KBase model GCF_000319575.2, a genome-scale metabolic model of Spiribacter salinus M19-40. It holds 6 reactions and 8 genes.
The model file names no subsystems; reactions are grouped by the subsystem or pathway that their identifiers have in BiGG, VMH, KEGG or MetaCyc, so a group may be only a fragment of its pathway.

- H2O [cytosol] + ATP [cytosol] + Cd2+ [cytosol] => ADP [cytosol] + Phosphate [cytosol] + H+ [cytosol] + Cd2+ [extracellular space]. Cadmium-translocating P-type ATPase (EC 3.6.3.3, 3.6.3.46, 3.A.3.-.-), encoded by SPISAL_RS08055.
- H2O [cytosol] + ATP [cytosol] + Phosphate [extracellular space] <=> ADP [cytosol] + 2 Phosphate [cytosol] + H+ [cytosol]. phosphate-transporting ATPase (EC 3.6.3.27, 3.A.1.7.-, 7.3.2.1), encoded by SPISAL_RS06715 and SPISAL_RS06705 and SPISAL_RS06700 and SPISAL_RS06710.
- H2O [cytosol] + ATP [cytosol] + Zn2+ [extracellular space] => ADP [cytosol] + Phosphate [cytosol] + Zn2+ [cytosol] + H+ [cytosol]. zinc transport via ABC system (EC 3.A.1.15.-, 7.2.2.s), encoded by SPISAL_RS08465 and SPISAL_RS08475 and SPISAL_RS08470.
- H2O [cytosol] + ATP [cytosol] + fe3 [extracellular space] => ADP [cytosol] + Phosphate [cytosol] + H+ [cytosol] + fe3 [cytosol]. ATP phosphohydrolase (ferric-ion-transporting) (EC 3.6.3.30, 7.2.2.e), no gene assigned.
- H2O [cytosol] + ATP [cytosol] + Hg2+ [cytosol] => ADP [cytosol] + Phosphate [cytosol] + H+ [cytosol] + Hg2+ [extracellular space]. Mercury (Hg+2) ABC transporter, encoded by SPISAL_RS08055.
- Sulfate + H+ => 2 O2 + H2S in the cytosol. Hydrogen sulfide oxidation, no gene assigned.